Utilization of phospholipids in Plasmodium falciparum 3D7
Subsystem of pfal_Ook (Chenmengpin/computational-biology), a genome-scale metabolic model of Plasmodium falciparum 3D7. It holds 94 reactions and 45 genes.

1. glycerol-3-phosphate dehydrogenase (NAD) (G3PD1), EC 1.1.1.8, 1.1.1.94
   Glycerol3-phosphate + Nicotinamideadeninedinucleotide ⇌ Dihydroxyacetonephosphate + H+ + Nicotinamideadeninedinucleotide-reduced  (cytosol)
   Genes: PF3D7_1216200

2. glycerol-3-phosphate dehydrogenase (NAD), apicoplast (G3PD1rc)
   Dihydroxyacetonephosphate + H+ + Nicotinamideadeninedinucleotide-reduced ⇌ Glycerol3-phosphate + Nicotinamideadeninedinucleotide  (apicoplast)
   Genes: G3PDH [PF3D7_1114800]

3. lysophospholipase (C20:4) (LPASE_20_4)
   H2O + lysophosphatidylcholine(plasmodium,C20:4) → arachidonicacid + sn-Glycero-3-phosphocholine + H+  (cytosol)
   Genes: PF3D7_0102400 or LPL20 [PF3D7_0702200] or XL1 [PF3D7_1001400] or LPL1 [PF3D7_1476700] or LPL3 [PF3D7_1476800] or GEXP08 [PF3D7_0731800] or PF3D7_1038900 or PF3D7_0937200 or PF3D7_0936700 or PF3D7_1252600 or PF3D7_1401500 or PARE [PF3D7_0709700]

4. arachidonic acid activation (FACOAL204i)
   arachidonicacid + ATP + CoenzymeA → AMP + C20:4-CoA + Diphosphate  (cytosol)
   Genes: (ACS4 [PF3D7_1372400]) or (ACS5 [PF3D7_0731600]) or (PF3D7_1477900) or (ACS1a [PF3D7_1479000]) or (ACS9 [PF3D7_0215000]) or (ACS8 [PF3D7_0215300]) or (ACS2 [PF3D7_0301000]) or (ACS6 [PF3D7_0401900]) or (ACS10 [PF3D7_0525100]) or (ACS12 [PF3D7_0619500]) or (ACS11 [PF3D7_1238800]) or (ACS3 [PF3D7_1253400]) or (ACS7 [PF3D7_1200700]) or (PF3D7_0605900)

5. 1-acylglycerol-3-phosphate O-acyltransferase 1 (C18:0, C20:4) (AGPAT1_18_0_20_4)
   lysophosphatidicacid(plasmodium,C18:0) + C20:4-CoA → phosphatidicacid(plasmodium,C18:0,C20:4) + CoenzymeA  (cytosol)
   Genes: LPAAT [PF3D7_1444300]

6. fatty-acid--CoA ligase (tetradecanoate) (FACOAL140i)
   ATP + CoenzymeA + tetradecanoate(n-C14:0) → AMP + Diphosphate + Tetradecanoyl-CoA(n-C14:0CoA)  (cytosol)
   Genes: (ACS4 [PF3D7_1372400]) or (ACS5 [PF3D7_0731600]) or (PF3D7_1477900) or (ACS1a [PF3D7_1479000]) or (ACS9 [PF3D7_0215000]) or (ACS8 [PF3D7_0215300]) or (ACS2 [PF3D7_0301000]) or (ACS6 [PF3D7_0401900]) or (ACS10 [PF3D7_0525100]) or (ACS12 [PF3D7_0619500]) or (ACS11 [PF3D7_1238800]) or (ACS3 [PF3D7_1253400]) or (ACS7 [PF3D7_1200700]) or (PF3D7_0605900)

7. C160 fatty acid activation (FACOAL160i)
   ATP + CoenzymeA + Hexadecanoate(n-C16:0) → AMP + Palmitoyl-CoA(n-C16:0CoA) + Diphosphate  (cytosol)
   Genes: (ACS4 [PF3D7_1372400]) or (ACS5 [PF3D7_0731600]) or (PF3D7_1477900) or (ACS1a [PF3D7_1479000]) or (ACS9 [PF3D7_0215000]) or (ACS8 [PF3D7_0215300]) or (ACS2 [PF3D7_0301000]) or (ACS6 [PF3D7_0401900]) or (ACS10 [PF3D7_0525100]) or (ACS12 [PF3D7_0619500]) or (ACS11 [PF3D7_1238800]) or (ACS3 [PF3D7_1253400]) or (ACS7 [PF3D7_1200700]) or (PF3D7_0605900)

8. 1-acylglycerol-3-phosphate O-acyltransferase 1 (C16:0, C16:0) (AGPAT1_16_0_16_0)
   lysophosphatidicacid(plasmodium,C16:0) + Palmitoyl-CoA(n-C16:0CoA) → CoenzymeA + phosphatidicacid(plasmodium,C16:0,C16:0)  (cytosol)
   Genes: LPAAT [PF3D7_1444300]

9. C180 fatty acid activation (FACOAL180i)
   ATP + CoenzymeA + octadecanoate(n-C18:0) → AMP + Diphosphate + Stearoyl-CoA(n-C18:0CoA)  (cytosol)
   Genes: (ACS4 [PF3D7_1372400]) or (ACS5 [PF3D7_0731600]) or (PF3D7_1477900) or (ACS1a [PF3D7_1479000]) or (ACS9 [PF3D7_0215000]) or (ACS8 [PF3D7_0215300]) or (ACS2 [PF3D7_0301000]) or (ACS6 [PF3D7_0401900]) or (ACS10 [PF3D7_0525100]) or (ACS12 [PF3D7_0619500]) or (ACS11 [PF3D7_1238800]) or (ACS3 [PF3D7_1253400]) or (ACS7 [PF3D7_1200700]) or (PF3D7_0605900)

10. 1-acylglycerol-3-phosphate O-acyltransferase 1 (C16:0, C18:0) (AGPAT1_16_0_18_0)
   lysophosphatidicacid(plasmodium,C16:0) + Stearoyl-CoA(n-C18:0CoA) → CoenzymeA + phosphatidicacid(plasmodium,C16:0,C18:0)  (cytosol)
   Genes: LPAAT [PF3D7_1444300]

11. C181 fatty acid activation (FACOAL181i)
   ATP + CoenzymeA + octadecenoate(n-C18:1) → AMP + Octadecenoyl-CoA(n-C18:1CoA) + Diphosphate  (cytosol)
   Genes: (ACS4 [PF3D7_1372400]) or (ACS5 [PF3D7_0731600]) or (PF3D7_1477900) or (ACS1a [PF3D7_1479000]) or (ACS9 [PF3D7_0215000]) or (ACS8 [PF3D7_0215300]) or (ACS2 [PF3D7_0301000]) or (ACS6 [PF3D7_0401900]) or (ACS10 [PF3D7_0525100]) or (ACS12 [PF3D7_0619500]) or (ACS11 [PF3D7_1238800]) or (ACS3 [PF3D7_1253400]) or (ACS7 [PF3D7_1200700]) or (PF3D7_0605900)

12. 1-acylglycerol-3-phosphate O-acyltransferase 1 (C16:0, C18:1) (AGPAT1_16_0_18_1)
   lysophosphatidicacid(plasmodium,C16:0) + Octadecenoyl-CoA(n-C18:1CoA) → CoenzymeA + phosphatidicacid(plasmodium,C16:0,C18:1)  (cytosol)
   Genes: LPAAT [PF3D7_1444300]

13. fatty-acid--CoA ligase (FACOAL1821i)
   ATP + CoenzymeA + linoleicacid(allcisC18:2)n-6 → AMP + linoleiccoenzymeA + Diphosphate  (cytosol)
   Genes: (ACS4 [PF3D7_1372400]) or (ACS5 [PF3D7_0731600]) or (PF3D7_1477900) or (ACS1a [PF3D7_1479000]) or (ACS9 [PF3D7_0215000]) or (ACS8 [PF3D7_0215300]) or (ACS2 [PF3D7_0301000]) or (ACS6 [PF3D7_0401900]) or (ACS10 [PF3D7_0525100]) or (ACS12 [PF3D7_0619500]) or (ACS11 [PF3D7_1238800]) or (ACS3 [PF3D7_1253400]) or (ACS7 [PF3D7_1200700]) or (PF3D7_0605900)

14. 1-acylglycerol-3-phosphate O-acyltransferase 1 (C16:0, C18:2) (AGPAT1_16_0_18_2)
   lysophosphatidicacid(plasmodium,C16:0) + linoleiccoenzymeA → phosphatidicacid(plasmodium,C16:0,C18:2) + CoenzymeA  (cytosol)
   Genes: LPAAT [PF3D7_1444300]

15. Long-chain-fatty-acid-CoA ligase (FACOAL80i)
   octanoate n C80 + ATP + CoenzymeA → Octanoyl CoA n C80CoA + AMP + Diphosphate  (cytosol)
   Genes: (ACS4 [PF3D7_1372400]) or (ACS5 [PF3D7_0731600]) or (PF3D7_1477900) or (ACS1a [PF3D7_1479000]) or (ACS9 [PF3D7_0215000]) or (ACS8 [PF3D7_0215300]) or (ACS2 [PF3D7_0301000]) or (ACS6 [PF3D7_0401900]) or (ACS10 [PF3D7_0525100]) or (ACS12 [PF3D7_0619500]) or (ACS11 [PF3D7_1238800]) or (ACS3 [PF3D7_1253400]) or (ACS7 [PF3D7_1200700]) or (PF3D7_0605900)

16. Long-chain-fatty-acid-CoA ligase (FACOAL100i)
   Decanoate n C100 + ATP + CoenzymeA → Decanoyl CoA n C100CoA + AMP + Diphosphate  (cytosol)
   Genes: (ACS4 [PF3D7_1372400]) or (ACS5 [PF3D7_0731600]) or (PF3D7_1477900) or (ACS1a [PF3D7_1479000]) or (ACS9 [PF3D7_0215000]) or (ACS8 [PF3D7_0215300]) or (ACS2 [PF3D7_0301000]) or (ACS6 [PF3D7_0401900]) or (ACS10 [PF3D7_0525100]) or (ACS12 [PF3D7_0619500]) or (ACS11 [PF3D7_1238800]) or (ACS3 [PF3D7_1253400]) or (ACS7 [PF3D7_1200700]) or (PF3D7_0605900)

17. Long-chain-fatty-acid-CoA ligase (FACOAL120i)
   Dodecanoate n C120 + ATP + CoenzymeA → Dodecanoyl CoA n C120CoA + AMP + Diphosphate  (cytosol)
   Genes: (ACS4 [PF3D7_1372400]) or (ACS5 [PF3D7_0731600]) or (PF3D7_1477900) or (ACS1a [PF3D7_1479000]) or (ACS9 [PF3D7_0215000]) or (ACS8 [PF3D7_0215300]) or (ACS2 [PF3D7_0301000]) or (ACS6 [PF3D7_0401900]) or (ACS10 [PF3D7_0525100]) or (ACS12 [PF3D7_0619500]) or (ACS11 [PF3D7_1238800]) or (ACS3 [PF3D7_1253400]) or (ACS7 [PF3D7_1200700]) or (PF3D7_0605900)

18. Long-chain-fatty-acid-CoA ligase (FACOAL141i)
   tetradecenoate n C141 + ATP + CoenzymeA → Tetradecenoyl CoA n C141CoA + AMP + Diphosphate  (cytosol)
   Genes: (ACS4 [PF3D7_1372400]) or (ACS5 [PF3D7_0731600]) or (PF3D7_1477900) or (ACS1a [PF3D7_1479000]) or (ACS9 [PF3D7_0215000]) or (ACS8 [PF3D7_0215300]) or (ACS2 [PF3D7_0301000]) or (ACS6 [PF3D7_0401900]) or (ACS10 [PF3D7_0525100]) or (ACS12 [PF3D7_0619500]) or (ACS11 [PF3D7_1238800]) or (ACS3 [PF3D7_1253400]) or (ACS7 [PF3D7_1200700]) or (PF3D7_0605900)

19. Long-chain-fatty-acid-CoA ligase (FACOAL161i)
   Hexadecenoate n C161 + ATP + CoenzymeA → Hexadecenoyl CoA n C161CoA + AMP + Diphosphate  (cytosol)
   Genes: (ACS4 [PF3D7_1372400]) or (ACS5 [PF3D7_0731600]) or (PF3D7_1477900) or (ACS1a [PF3D7_1479000]) or (ACS9 [PF3D7_0215000]) or (ACS8 [PF3D7_0215300]) or (ACS2 [PF3D7_0301000]) or (ACS6 [PF3D7_0401900]) or (ACS10 [PF3D7_0525100]) or (ACS12 [PF3D7_0619500]) or (ACS11 [PF3D7_1238800]) or (ACS3 [PF3D7_1253400]) or (ACS7 [PF3D7_1200700]) or (PF3D7_0605900)

20. lignoceric acid activation (FACOAL240i)
   LignocericacidortetracosanoicacidC24:0 + ATP + CoenzymeA → C24:4-CoA9Z,12Z,15Z,18Z-tetracosatetraenoyl-CoA + AMP + Diphosphate  (cytosol)
   Genes: (ACS4 [PF3D7_1372400]) or (ACS5 [PF3D7_0731600]) or (PF3D7_1477900) or (ACS1a [PF3D7_1479000]) or (ACS9 [PF3D7_0215000]) or (ACS8 [PF3D7_0215300]) or (ACS2 [PF3D7_0301000]) or (ACS6 [PF3D7_0401900]) or (ACS10 [PF3D7_0525100]) or (ACS12 [PF3D7_0619500]) or (ACS11 [PF3D7_1238800]) or (ACS3 [PF3D7_1253400]) or (ACS7 [PF3D7_1200700]) or (PF3D7_0605900)

21. phosphatidic acid phosphatase (C16:0, C18:2) (PPAP_16_0_18_2)
   phosphatidicacid(plasmodium,C16:0,C18:2) + H2O → diacylglycerol(plasmodium,C16:0,C18:2) + Phosphate  (cytosol)
   Genes: PF3D7_0303200 or PAP2 [PF3D7_0805600]

22. Diacylglycerol Kinase (C16:0, C18:2) (DAGK_16_0_18_2)
   ATP + diacylglycerol(plasmodium,C16:0,C18:2) → phosphatidicacid(plasmodium,C16:0,C18:2) + ADP + H+  (cytosol)
   Genes: PF3D7_1471400 or DGK1 [PF3D7_0930500]

23. 1-acylglycerol-3-phosphate O-acyltransferase 1 (C18:1,C18:2) (AGPAT1_18_1_18_2)
   lysophosphatidicacid(plasmodium,C18:1) + linoleiccoenzymeA → phosphatidicacid(plasmodium,C18:1,C18:2) + CoenzymeA  (cytosol)
   Genes: LPAAT [PF3D7_1444300]

24. phosphatidic acid phosphatase (C18:1,C18:2) (PPAP_18_1_18_2)
   phosphatidicacid(plasmodium,C18:1,C18:2) + H2O → diacylglycerol(plasmodium,C18:1,C18:2) + Phosphate  (cytosol)
   Genes: PF3D7_0303200 or PAP2 [PF3D7_0805600]

25. diacylglycerol acyltransferase (DGATpf_18_1_18_2_lnlccoa)
   diacylglycerol(plasmodium,C18:1,C18:2) + linoleiccoenzymeA → 1-(9Z-octadecenoyl)-2,3-di-(9Z,12Z-octadecadienoyl)-sn-glycerol + CoenzymeA  (cytosol)
   Genes: DGAT [PF3D7_0322300]

26. triacylglycerol acylhydrolase (18:1/18:2/18:2) (TAGAH_pf_18_1_18_2_18_2)
   1-(9Z-octadecenoyl)-2,3-di-(9Z,12Z-octadecadienoyl)-sn-glycerol + H2O → diacylglycerol(plasmodium,C18:1,C18:2) + H+ + linoleicacid(allcisC18:2)n-6  (cytosol)
   Genes: PNPLA3 [PF3D7_0924000] or PF3D7_1427100 or PF3D7_1126600

27. Diacylglycerol Kinase (C18:1,C18:2) (DAGK_18_1_18_2)
   ATP + diacylglycerol(plasmodium,C18:1,C18:2) → phosphatidicacid(plasmodium,C18:1,C18:2) + ADP + H+  (cytosol)
   Genes: PF3D7_1471400 or DGK1 [PF3D7_0930500]

28. 1-acylglycerol-3-phosphate O-acyltransferase 1 (C18:2,C18:2) (AGPAT1_18_2_18_2)
   lysophosphatidicacid(plasmodium,C18:2) + linoleiccoenzymeA → phosphatidicacid(plasmodium,C18:2,C18:2) + CoenzymeA  (cytosol)
   Genes: LPAAT [PF3D7_1444300]

29. phosphatidic acid phosphatase (C18:2, C18:2) (PPAP_18_2_18_2)
   phosphatidicacid(plasmodium,C18:2,C18:2) + H2O → diacylglycerol(plasmodium,C18:2,C18:2) + Phosphate  (cytosol)
   Genes: PF3D7_0303200 or PAP2 [PF3D7_0805600]

30. Diacylglycerol Kinase (C18:2,C18:2) (DAGK_18_2_18_2)
   ATP + diacylglycerol(plasmodium,C18:2,C18:2) → phosphatidicacid(plasmodium,C18:2,C18:2) + ADP + H+  (cytosol)
   Genes: PF3D7_1471400 or DGK1 [PF3D7_0930500]

31. phosphatidic acid phosphatase (C16:0, C18:1) (PPAP_16_0_18_1)
   H2O + phosphatidicacid(plasmodium,C16:0,C18:1) → diacylglycerol(plasmodium,C16:0,C18:1) + Phosphate  (cytosol)
   Genes: PF3D7_0303200 or PAP2 [PF3D7_0805600]

32. Diacylglycerol Kinase (C16:0, C18:1) (DAGK_16_0_18_1)
   ATP + diacylglycerol(plasmodium,C16:0,C18:1) → ADP + H+ + phosphatidicacid(plasmodium,C16:0,C18:1)  (cytosol)
   Genes: PF3D7_1471400 or DGK1 [PF3D7_0930500]

33. 1,2-diacyl-sn-glycerol acylhydrolase (C16:0, C18:1) (DAGAH160181)
   diacylglycerol(plasmodium,C16:0,C18:1) + H2O → 1-monoacylglycerol(16:0) + H+ + octadecenoate(n-C18:1)  (cytosol)
   Genes: PNPLA3 [PF3D7_0924000] or PF3D7_1427100 or PF3D7_1126600

34. 1-acylglycerol acylhydrolase (16:0) (MAGAH160)
   1-monoacylglycerol(16:0) + H2O → Glycerol + H+ + Hexadecanoate(n-C16:0)  (cytosol)
   Genes: XL2 [PF3D7_1001600]

35. 1-acylglycerol-3-phosphate O-acyltransferase 1 (C18:0, C18:1) (AGPAT1_18_0_18_1)
   lysophosphatidicacid(plasmodium,C18:0) + Octadecenoyl-CoA(n-C18:1CoA) → CoenzymeA + phosphatidicacid(plasmodium,C18:0,C18:1)  (cytosol)
   Genes: LPAAT [PF3D7_1444300]

36. phosphatidic acid phosphatase (C18:0, C18:1) (PPAP_18_0_18_1)
   H2O + phosphatidicacid(plasmodium,C18:0,C18:1) → diacylglycerol(plasmodium,C18:0,C18:1) + Phosphate  (cytosol)
   Genes: PF3D7_0303200 or PAP2 [PF3D7_0805600]

37. diacylglycerol acyltransferase (DGATpf_18_0_18_1_pmtcoa)
   diacylglycerol(plasmodium,C18:0,C18:1) + Palmitoyl-CoA(n-C16:0CoA) → Triacylglycerol(18:0/18:1(9Z)/16:0)or1-palmitoyl-2-stearoyl-3-oleoyl-glycerol + CoenzymeA  (cytosol)
   Genes: DGAT [PF3D7_0322300]

38. triacylglycerol acylhydrolase (18:0/18:1(9Z)/16:0) (TAGAH_pf_18_0_18_1_16_0)
   Triacylglycerol(18:0/18:1(9Z)/16:0)or1-palmitoyl-2-stearoyl-3-oleoyl-glycerol + H2O → diacylglycerol(plasmodium,C18:0,C18:1) + H+ + Hexadecanoate(n-C16:0)  (cytosol)
   Genes: PNPLA3 [PF3D7_0924000] or PF3D7_1427100 or PF3D7_1126600

39. Diacylglycerol Kinase (C18:0, C18:1) (DAGK_18_0_18_1)
   ATP + diacylglycerol(plasmodium,C18:0,C18:1) → ADP + H+ + phosphatidicacid(plasmodium,C18:0,C18:1)  (cytosol)
   Genes: PF3D7_1471400 or DGK1 [PF3D7_0930500]

40. 1,2-diacyl-sn-glycerol acylhydrolase (C18:0, C18:1) (DAGAH180181)
   diacylglycerol(plasmodium,C18:0,C18:1) + H2O → 1-monoacylglycerol(18:0) + H+ + octadecenoate(n-C18:1)  (cytosol)
   Genes: PNPLA3 [PF3D7_0924000] or PF3D7_1427100 or PF3D7_1126600

41. 1-acylglycerol acylhydrolase (18:0) (MAGAH180)
   1-monoacylglycerol(18:0) + H2O → Glycerol + H+ + octadecanoate(n-C18:0)  (cytosol)
   Genes: XL2 [PF3D7_1001600]

42. 1-acylglycerol-3-phosphate O-acyltransferase 1 (C18:1,C18:1) (AGPAT1_18_1_18_1)
   lysophosphatidicacid(plasmodium,C18:1) + Octadecenoyl-CoA(n-C18:1CoA) → CoenzymeA + phosphatidicacid(plasmodium,C18:1,C18:1)  (cytosol)
   Genes: LPAAT [PF3D7_1444300]

43. phosphatidic acid phosphatase (C18:1,C18:1) (PPAP_18_1_18_1)
   H2O + phosphatidicacid(plasmodium,C18:1,C18:1) → diacylglycerol(plasmodium,C18:1,C18:1) + Phosphate  (cytosol)
   Genes: PF3D7_0303200 or PAP2 [PF3D7_0805600]

44. Diacylglycerol Kinase (C18:1,C18:1) (DAGK_18_1_18_1)
   ATP + diacylglycerol(plasmodium,C18:1,C18:1) → ADP + H+ + phosphatidicacid(plasmodium,C18:1,C18:1)  (cytosol)
   Genes: PF3D7_1471400 or DGK1 [PF3D7_0930500]

45. diacylglycerol acyltransferase (DGATpf_18_0_18_0_ocdcea)
   diacylglycerol(plasmodium,C18:0,C18:0) + Octadecenoyl-CoA(n-C18:1CoA) → 1,2-dioctadecanoyl-3-(9Z-octadecenoyl)-sn-glycerol + CoenzymeA  (cytosol)
   Genes: DGAT [PF3D7_0322300]

46. triacylglycerol acylhydrolase (18:1/18:2/18:2) (TAGAH_pf_18_0_18_0_18_1)
   1,2-dioctadecanoyl-3-(9Z-octadecenoyl)-sn-glycerol + H2O → diacylglycerol(plasmodium,C18:0,C18:0) + H+ + octadecenoate(n-C18:1)  (cytosol)
   Genes: PNPLA3 [PF3D7_0924000] or PF3D7_1427100 or PF3D7_1126600

47. Diacylglycerol Kinase (C18:0, C18:0) (DAGK_18_0_18_0)
   ATP + diacylglycerol(plasmodium,C18:0,C18:0) → ADP + H+ + phosphatidicacid(plasmodium,C18:0,C18:0)  (cytosol)
   Genes: PF3D7_1471400 or DGK1 [PF3D7_0930500]

48. phosphatidic acid phosphatase (C18:0, C18:0) (PPAP_18_0_18_0)
   H2O + phosphatidicacid(plasmodium,C18:0,C18:0) → diacylglycerol(plasmodium,C18:0,C18:0) + Phosphate  (cytosol)
   Genes: PF3D7_0303200 or PAP2 [PF3D7_0805600]

49. phosphatidic acid phosphatase (C16:0, C18:0) (PPAP_16_0_18_0)
   H2O + phosphatidicacid(plasmodium,C16:0,C18:0) → diacylglycerol(plasmodium,C16:0,C18:0) + Phosphate  (cytosol)
   Genes: PF3D7_0303200 or PAP2 [PF3D7_0805600]

50. diacylglycerol acyltransferase (DGATpf_16_0_18_0_stcoa)
   diacylglycerol(plasmodium,C16:0,C18:0) + Stearoyl-CoA(n-C18:0CoA) → 1-hexadecanoyl-2,3-dioctadecanoyl-sn-glycerol + CoenzymeA  (cytosol)
   Genes: DGAT [PF3D7_0322300]

51. triacylglycerol acylhydrolase (16:0/18:0/18:0) (TAGAH_pf_16_0_18_0_18_0)
   1-hexadecanoyl-2,3-dioctadecanoyl-sn-glycerol + H2O → diacylglycerol(plasmodium,C16:0,C18:0) + H+ + octadecanoate(n-C18:0)  (cytosol)
   Genes: PNPLA3 [PF3D7_0924000] or PF3D7_1427100 or PF3D7_1126600

52. Diacylglycerol Kinase (C16:0, C18:0) (DAGK_16_0_18_0)
   ATP + diacylglycerol(plasmodium,C16:0,C18:0) → ADP + H+ + phosphatidicacid(plasmodium,C16:0,C18:0)  (cytosol)
   Genes: PF3D7_1471400 or DGK1 [PF3D7_0930500]

53. 1-acylglycerol-3-phosphate O-acyltransferase 1 (C18:0, C18:0) (AGPAT1_18_0_18_0)
   lysophosphatidicacid(plasmodium,C18:0) + Stearoyl-CoA(n-C18:0CoA) → CoenzymeA + phosphatidicacid(plasmodium,C18:0,C18:0)  (cytosol)
   Genes: LPAAT [PF3D7_1444300]

54. stearoyl-CoA desaturase (n-C18:0CoA -> n-C18:1CoA) (DESAT18), EC 1.14.19.1
   H+ + Nicotinamideadeninedinucleotidephosphate-reduced + O2 + Stearoyl-CoA(n-C18:0CoA) → 2 H2O + Nicotinamideadeninedinucleotidephosphate + Octadecenoyl-CoA(n-C18:1CoA)  (cytosol)
   Genes: SCD [PF3D7_0511200] and PF3D7_1367500 and PF3D7_1232300

55. phosphatidic acid phosphatase (C16:0, C16:0) (PPAP_16_0_16_0)
   H2O + phosphatidicacid(plasmodium,C16:0,C16:0) → diacylglycerol(plasmodium,C16:0,C16:0) + Phosphate  (cytosol)
   Genes: PF3D7_0303200 or PAP2 [PF3D7_0805600]

56. Diacylglycerol Kinase (C16:0, C16:0) (DAGK_16_0_16_0)
   ATP + diacylglycerol(plasmodium,C16:0,C16:0) → ADP + H+ + phosphatidicacid(plasmodium,C16:0,C16:0)  (cytosol)
   Genes: PF3D7_1471400 or DGK1 [PF3D7_0930500]

57. 1-acylglycerol-3-phosphate O-acyltransferase 1 (C16:0, C20:4) (AGPAT1_16_0_20_4)
   lysophosphatidicacid(plasmodium,C16:0) + C20:4-CoA → phosphatidicacid(plasmodium,C16:0,C20:4) + CoenzymeA  (cytosol)
   Genes: LPAAT [PF3D7_1444300]

58. nitrate reductase (NADPH), mitochondrial (NTRARym)
   H+ + Nicotinamideadeninedinucleotidephosphate-reduced + Nitrate → H2O + Nicotinamideadeninedinucleotidephosphate + Nitrite  (mitochondria)
   Genes: PF3D7_1367500

59. phosphatidylcholine phospholipase C (C16:0, C16:0) (PCPLC_16_0_16_0)
   H2O + phosphatidylcholine(plasmodium,C16:0,C16:0) → Cholinephosphate + diacylglycerol(plasmodium,C16:0,C16:0) + H+  (cytosol)
   Genes: PI-PLC [PF3D7_1013500]

60. phosphatidylcholine phospholipase C (C16:0, C18:1) (PCPLC_16_0_18_1)
   H2O + phosphatidylcholine(plasmodium,C16:0,C18:1) → Cholinephosphate + diacylglycerol(plasmodium,C16:0,C18:1) + H+  (cytosol)
   Genes: PI-PLC [PF3D7_1013500]

61. phosphatidylcholine phospholipase C (C16:0, C18:2) (PCPLC_16_0_18_2)
   H2O + phosphatidylcholine(plasmodium,C16:0,C18:2) → Cholinephosphate + diacylglycerol(plasmodium,C16:0,C18:2) + H+  (cytosol)
   Genes: PI-PLC [PF3D7_1013500]

62. phosphatidylcholine phospholipase C (C18:1, C18:1) (PCPLC_18_1_18_1)
   H2O + phosphatidylcholine(plasmodium,C18:1,C18:1) → Cholinephosphate + diacylglycerol(plasmodium,C18:1,C18:1) + H+  (cytosol)
   Genes: PI-PLC [PF3D7_1013500]

63. phosphatidylcholine phospholipase C (C18:1, C18:2) (PCPLC_18_1_18_2)
   H2O + phosphatidylcholine(plasmodium,C18:1,C18:2) → Cholinephosphate + diacylglycerol(plasmodium,C18:1,C18:2) + H+  (cytosol)
   Genes: PI-PLC [PF3D7_1013500]

64. phosphatidylcholine phospholipase C (C18:2, C18:2) (PCPLC_18_2_18_2)
   H2O + phosphatidylcholine(plasmodium,C18:2,C18:2) → Cholinephosphate + diacylglycerol(plasmodium,C18:2,C18:2) + H+  (cytosol)
   Genes: PI-PLC [PF3D7_1013500]

65. phosphatidylethanolamine phospholipase C (C16:0, C16:0) (PEPLC_16_0_16_0)
   H2O + phosphatidylethanolamine(plasmodium,C16:0,C16:0) → diacylglycerol(plasmodium,C16:0,C16:0) + Ethanolaminephosphate + H+  (cytosol)
   Genes: PI-PLC [PF3D7_1013500]

66. phosphatidylethanolamine phospholipase C (C16:0, C18:1) (PEPLC_16_0_18_1)
   H2O + phosphatidylethanolamine(plasmodium,C16:0,C18:1) → diacylglycerol(plasmodium,C16:0,C18:1) + Ethanolaminephosphate + H+  (cytosol)
   Genes: PI-PLC [PF3D7_1013500]

67. phosphatidylethanolamine phospholipase C (C16:0, C18:2) (PEPLC_16_0_18_2)
   H2O + phosphatidylethanolamine(plasmodium,C16:0,C18:2) → diacylglycerol(plasmodium,C16:0,C18:2) + Ethanolaminephosphate + H+  (cytosol)
   Genes: PI-PLC [PF3D7_1013500]

68. phosphatidylethanolamine phospholipase C (C18:1, C18:1) (PEPLC_18_1_18_1)
   H2O + phosphatidylethanolamine(plasmodium,C18:1,C18:1) → diacylglycerol(plasmodium,C18:1,C18:1) + Ethanolaminephosphate + H+  (cytosol)
   Genes: PI-PLC [PF3D7_1013500]

69. phosphatidylethanolamine phospholipase C (C18:1, C18:2) (PEPLC_18_1_18_2)
   H2O + phosphatidylethanolamine(plasmodium,C18:1,C18:2) → diacylglycerol(plasmodium,C18:1,C18:2) + Ethanolaminephosphate + H+  (cytosol)
   Genes: PI-PLC [PF3D7_1013500]

70. phosphatidylethanolamine phospholipase C (C18:2, C18:2) (PEPLC_18_2_18_2)
   H2O + phosphatidylethanolamine(plasmodium,C18:2,C18:2) → diacylglycerol(plasmodium,C18:2,C18:2) + Ethanolaminephosphate + H+  (cytosol)
   Genes: PI-PLC [PF3D7_1013500]

71. phospholipase A2 (C16:0,C16:0) (PLA2_1_16_0_16_0)
   H2O + phosphatidylethanolamine(plasmodium,C16:0,C16:0) → H+ + Hexadecanoate(n-C16:0) + lysophosphatidylethanolamine(plasmodium,C16:0)  (cytosol)
   Genes: PATPL1 [PF3D7_0209100] or PNPLA2 [PF3D7_1358000] or PNPLA4 [PF3D7_0218600]

72. lysophospholipase (lysophosphatidylethanolamine, C16:0) (LPASE_2_16_0)
   H2O + lysophosphatidylethanolamine(plasmodium,C16:0) → sn-Glycero-3-phosphoethanolamine + H+ + Hexadecanoate(n-C16:0)  (cytosol)
   Genes: PF3D7_0102400 or LPL20 [PF3D7_0702200] or XL1 [PF3D7_1001400] or LPL1 [PF3D7_1476700] or LPL3 [PF3D7_1476800] or GEXP08 [PF3D7_0731800] or PF3D7_1038900 or PF3D7_0937200 or PF3D7_0936700 or PF3D7_1252600 or PF3D7_1401500 or PARE [PF3D7_0709700]

73. phospholipase A2 (C16:0,C18:1) (PLA2_1_16_0_18_1)
   H2O + phosphatidylethanolamine(plasmodium,C16:0,C18:1) → H+ + lysophosphatidylethanolamine(plasmodium,C16:0) + octadecenoate(n-C18:1)  (cytosol)
   Genes: PATPL1 [PF3D7_0209100] or PNPLA2 [PF3D7_1358000] or PNPLA4 [PF3D7_0218600]

74. phospholipase A2 (C16:0,C18:2) (PLA2_1_16_0_18_2)
   H2O + phosphatidylethanolamine(plasmodium,C16:0,C18:2) → H+ + linoleicacid(allcisC18:2)n-6 + lysophosphatidylethanolamine(plasmodium,C16:0)  (cytosol)
   Genes: PATPL1 [PF3D7_0209100] or PNPLA2 [PF3D7_1358000] or PNPLA4 [PF3D7_0218600]

75. phospholipase A2 (C18:1,C18:1) (PLA2_1_18_1_18_1)
   H2O + phosphatidylethanolamine(plasmodium,C18:1,C18:1) → H+ + lysophosphatidylethanolamine(plasmodium,C18:1) + octadecenoate(n-C18:1)  (cytosol)
   Genes: PATPL1 [PF3D7_0209100] or PNPLA2 [PF3D7_1358000] or PNPLA4 [PF3D7_0218600]

76. lysophospholipase (lysophosphatidylethanolamine, C18:1) (LPASE_2_18_1)
   H2O + lysophosphatidylethanolamine(plasmodium,C18:1) → sn-Glycero-3-phosphoethanolamine + H+ + octadecenoate(n-C18:1)  (cytosol)
   Genes: PF3D7_0102400 or LPL20 [PF3D7_0702200] or XL1 [PF3D7_1001400] or LPL1 [PF3D7_1476700] or LPL3 [PF3D7_1476800] or GEXP08 [PF3D7_0731800] or PF3D7_1038900 or PF3D7_0937200 or PF3D7_0936700 or PF3D7_1252600 or PF3D7_1401500 or PARE [PF3D7_0709700]

77. phospholipase A2 (C18:1,C18:2) (PLA2_1_18_1_18_2)
   H2O + phosphatidylethanolamine(plasmodium,C18:1,C18:2) → H+ + linoleicacid(allcisC18:2)n-6 + lysophosphatidylethanolamine(plasmodium,C18:1)  (cytosol)
   Genes: PATPL1 [PF3D7_0209100] or PNPLA2 [PF3D7_1358000] or PNPLA4 [PF3D7_0218600]

78. phospholipase A2 (C18:2,C18:2) (PLA2_1_18_2_18_2)
   H2O + phosphatidylethanolamine(plasmodium,C18:2,C18:2) → H+ + linoleicacid(allcisC18:2)n-6 + lysophosphatidylethanolamine(plasmodium,C18:2)  (cytosol)
   Genes: PATPL1 [PF3D7_0209100] or PNPLA2 [PF3D7_1358000] or PNPLA4 [PF3D7_0218600]

79. lysophospholipase (lysophosphatidylethanolamine, C18:2) (LPASE_2_18_2)
   H2O + lysophosphatidylethanolamine(plasmodium,C18:2) → sn-Glycero-3-phosphoethanolamine + H+ + linoleicacid(allcisC18:2)n-6  (cytosol)
   Genes: PF3D7_0102400 or LPL20 [PF3D7_0702200] or XL1 [PF3D7_1001400] or LPL1 [PF3D7_1476700] or LPL3 [PF3D7_1476800] or GEXP08 [PF3D7_0731800] or PF3D7_1038900 or PF3D7_0937200 or PF3D7_0936700 or PF3D7_1252600 or PF3D7_1401500 or PARE [PF3D7_0709700]

80. phospholipase A2 (C16:0,C16:0) (PLA2_2_16_0_16_0)
   H2O + phosphatidylcholine(plasmodium,C16:0,C16:0) → H+ + Hexadecanoate(n-C16:0) + lysophosphatidylcholine(plasmodium,C16:0)  (cytosol)
   Genes: PATPL1 [PF3D7_0209100] or PNPLA2 [PF3D7_1358000] or PNPLA4 [PF3D7_0218600]

81. lysophospholipase (lysophosphatidylcholine,  C16:0) (LPASE_16_0)
   H2O + lysophosphatidylcholine(plasmodium,C16:0) → sn-Glycero-3-phosphocholine + H+ + Hexadecanoate(n-C16:0)  (cytosol)
   Genes: PF3D7_0102400 or LPL20 [PF3D7_0702200] or XL1 [PF3D7_1001400] or LPL1 [PF3D7_1476700] or LPL3 [PF3D7_1476800] or GEXP08 [PF3D7_0731800] or PF3D7_1038900 or PF3D7_0937200 or PF3D7_0936700 or PF3D7_1252600 or PF3D7_1401500 or PARE [PF3D7_0709700]

82. phospholipase A2 (C16:0,C18:1) (PLA2_2_16_0_18_1)
   H2O + phosphatidylcholine(plasmodium,C16:0,C18:1) → H+ + lysophosphatidylcholine(plasmodium,C16:0) + octadecenoate(n-C18:1)  (cytosol)
   Genes: PATPL1 [PF3D7_0209100] or PNPLA2 [PF3D7_1358000] or PNPLA4 [PF3D7_0218600]

83. phospholipase A2 (C16:0,C18:2) (PLA2_2_16_0_18_2)
   H2O + phosphatidylcholine(plasmodium,C16:0,C18:2) → H+ + linoleicacid(allcisC18:2)n-6 + lysophosphatidylcholine(plasmodium,C16:0)  (cytosol)
   Genes: PATPL1 [PF3D7_0209100] or PNPLA2 [PF3D7_1358000] or PNPLA4 [PF3D7_0218600]

84. phospholipase A2 (C18:1,C18:1) (PLA2_2_18_1_18_1)
   H2O + phosphatidylcholine(plasmodium,C18:1,C18:1) → H+ + lysophosphatidylcholine(plasmodium,C18:1) + octadecenoate(n-C18:1)  (cytosol)
   Genes: PATPL1 [PF3D7_0209100] or PNPLA2 [PF3D7_1358000] or PNPLA4 [PF3D7_0218600]

85. lysophospholipase (C18:1) (LPASE_18_1)
   H2O + lysophosphatidylcholine(plasmodium,C18:1) → sn-Glycero-3-phosphocholine + H+ + octadecenoate(n-C18:1)  (cytosol)
   Genes: PF3D7_0102400 or LPL20 [PF3D7_0702200] or XL1 [PF3D7_1001400] or LPL1 [PF3D7_1476700] or LPL3 [PF3D7_1476800] or GEXP08 [PF3D7_0731800] or PF3D7_1038900 or PF3D7_0937200 or PF3D7_0936700 or PF3D7_1252600 or PF3D7_1401500 or PARE [PF3D7_0709700]

86. phospholipase A2 (C18:1,C18:2) (PLA2_2_18_1_18_2)
   H2O + phosphatidylcholine(plasmodium,C18:1,C18:2) → H+ + linoleicacid(allcisC18:2)n-6 + lysophosphatidylcholine(plasmodium,C18:1)  (cytosol)
   Genes: PATPL1 [PF3D7_0209100] or PNPLA2 [PF3D7_1358000] or PNPLA4 [PF3D7_0218600]

87. phospholipase A2 (C18:2,C18:2) (PLA2_2_18_2_18_2)
   H2O + phosphatidylcholine(plasmodium,C18:2,C18:2) → H+ + linoleicacid(allcisC18:2)n-6 + lysophosphatidylcholine(plasmodium,C18:2)  (cytosol)
   Genes: PATPL1 [PF3D7_0209100] or PNPLA2 [PF3D7_1358000] or PNPLA4 [PF3D7_0218600]

88. lysophospholipase (C18:w) (LPASE_18_2)
   H2O + lysophosphatidylcholine(plasmodium,C18:2) → sn-Glycero-3-phosphocholine + H+ + linoleicacid(allcisC18:2)n-6  (cytosol)
   Genes: PF3D7_0102400 or LPL20 [PF3D7_0702200] or XL1 [PF3D7_1001400] or LPL1 [PF3D7_1476700] or LPL3 [PF3D7_1476800] or GEXP08 [PF3D7_0731800] or PF3D7_1038900 or PF3D7_0937200 or PF3D7_0936700 or PF3D7_1252600 or PF3D7_1401500 or PARE [PF3D7_0709700]

89. phospholipase A2 (C20:4,C20:4) (PLA2_1_20_4_20_4)
   phosphatidylethanolamine(plasmodium,C20:4,C20:4) + H2O → arachidonicacid + H+ + lysophosphatidylethanolamine(plasmodium,C20:4)  (cytosol)
   Genes: PATPL1 [PF3D7_0209100] or PNPLA2 [PF3D7_1358000] or PNPLA4 [PF3D7_0218600]

90. lysophospholipase (lysophosphatidylethanolamine, C20:4) (LPASE_2_20_4)
   H2O + lysophosphatidylethanolamine(plasmodium,C20:4) → arachidonicacid + sn-Glycero-3-phosphoethanolamine + H+  (cytosol)
   Genes: PF3D7_0102400 or LPL20 [PF3D7_0702200] or XL1 [PF3D7_1001400] or LPL1 [PF3D7_1476700] or LPL3 [PF3D7_1476800] or GEXP08 [PF3D7_0731800] or PF3D7_1038900 or PF3D7_0937200 or PF3D7_0936700 or PF3D7_1252600 or PF3D7_1401500 or PARE [PF3D7_0709700]

91. Diacylglycerol Kinase (C16:0, C20:4) (DAGK_16_0_20_4)
   ATP + diacylglycerol(plasmodium,C16:0,C20:4) → phosphatidicacid(plasmodium,C16:0,C20:4) + ADP + H+  (cytosol)
   Genes: PF3D7_1471400 or DGK1 [PF3D7_0930500]

92. Diacylglycerol Kinase (C20:4, C20:4) (DAGK_20_4_20_4)
   ATP + diacylglycerol(plasmodium,C20:4,C20:4) → phosphatidicacid(plasmodium,C20:4,C20:4) + ADP + H+  (cytosol)
   Genes: PF3D7_1471400 or DGK1 [PF3D7_0930500]

93. 1,2-diacyl-sn-glycerol acylhydrolase (18:1,18:1) (DAGAH181181)
   diacylglycerol(plasmodium,C18:0,C18:2) + H2O → 1-monoacylglycerol(18:1) + H+ + octadecenoate(n-C18:1)  (cytosol)
   Genes: PNPLA3 [PF3D7_0924000] or PF3D7_1427100 or PF3D7_1126600

94. 1-acylglycerol acylhydrolase (18:1(11Z)) (MAGAH18111Z)
   1-monoacylglycerol(18:1) + H2O → Glycerol + H+ + octadecenoate(n-C18:1)  (cytosol)
   Genes: XL2 [PF3D7_1001600]